One subsystem of output_orthofinder_from_CFT073 (PaulineGHG/aucomana), a genome-scale metabolic model of an organism or community that the file does not name: 4 reactions and 6 genes.

reaction | equation | compartment | EC | gene rule | PMID
Ribonucleoside-diphosphate reductase 1 | GDP + a reduced thioredoxin -> dGDP + an oxidized thioredoxin + H2O | cytosol | - | (LF82_1515) or (LF82_1511) or (LF82_1514) or (LF82_1512) | -
Nucleoside diphosphate kinase | dGDP + ATP -> dGTP + ADP | cytosol | - | LF82_1474 | -
Anaerobic ribonucleoside-triphosphate reductase | formate + GTP + H+ -> dGTP + CO2 + H2O | cytosol | - | LF82_1513 | -
Ribonucleoside-diphosphate reductase 1 | GDP + a reduced NrdH glutaredoxin-like protein -> dGDP + an oxidized NrdH glutaredoxin-like protein + H2O | cytosol | - | (LF82_1515) or (LF82_1511) or (LF82_1514) or (LF82_1512) | -

Genes: LF82_1474, LF82_1515, LF82_1511, LF82_1514, LF82_1512, LF82_1513

Subsystem: guanosine deoxyribonucleotides de novo biosynthesis II